Glycerophospholipid metabolism in Escherichia coli str. K-12 substr. MG1655
Subsystem of m9-EX_glyc_e:5.0Context_Model (extrevaro/e-merlin), a genome-scale metabolic model of Escherichia coli str. K-12 substr. MG1655. It holds 41 reactions and 14 genes.
The model file names no subsystems; reactions are grouped by the subsystem or pathway that their identifiers have in BiGG, VMH, KEGG or MetaCyc, so a group may be only a fragment of its pathway.

- Acetol cytosol + H+ + Nicotinamide adenine dinucleotide - reduced => (R)-Propane-1,2-diol + Nicotinamide adenine dinucleotide in the cytosol. Aldose reductase (acetol), encoded by gldA.
- Dodecanoly-phosphate (n-C12:0) + Glycerol 3-phosphate => 1-dodecanoyl-sn-glycerol 3-phosphate + H+ + Phosphate in the cytosol. Acyl-phosphate:glycerol-3-phosphate acyltransferase (C12:0), encoded by plsY.
- Glycerol 3-phosphate + Tetradecanoyl-phosphate (n-C14:0) => 1-tetradecanoyl-sn-glycerol 3-phosphate + H+ + Phosphate in the cytosol. Acyl-phosphate:glycerol-3-phosphate acyltransferase (C14:0), encoded by plsY.
- Glycerol 3-phosphate + Tetradecanoyl-phosphate (n-C14:1) => 1-tetradec-7-enoyl-sn-glycerol 3-phosphate + H+ + Phosphate in the cytosol. Acyl-phosphate:glycerol-3-phosphate acyltransferase (C14:1), encoded by plsY.
- Glycerol 3-phosphate + Hexadecanoyl-phosphate (n-C16:0) => 1-hexadecanoyl-sn-glycerol 3-phosphate + H+ + Phosphate in the cytosol. Acyl-phosphate:glycerol-3-phosphate acyltransferase (C16:0), encoded by plsY.
- 1-hexadecanoyl-sn-glycerol 3-phosphate + Palmitoyl-ACP (n-C16:0ACP) => Acyl carrier protein + 1,2-dihexadecanoyl-sn-glycerol 3-phosphate in the cytosol. 1-hexadecanoyl-sn-glycerol 3-phosphate O-acyltransferase (n-C16:0) (EC 2.3.1.51), encoded by plsC.
- CTP C9H12N3O14P3 + H+ + 1,2-dihexadecanoyl-sn-glycerol 3-phosphate => CDP-1,2-dihexadecanoylglycerol + Diphosphate in the cytosol. CDP-diacylglycerol synthetase (n-C16:0) (EC 2.7.7.41), encoded by cdsA.
- CDP-1,2-dihexadecanoylglycerol + Glycerol 3-phosphate => CMP C9H12N3O8P + H+ + Phosphatidylglycerophosphate (dihexadecanoyl, n-C16:0) in the cytosol. Phosphatidylglycerol synthase (n-C16:0) (EC 2.7.8.5), encoded by pgsA.
- H2O + Phosphatidylglycerophosphate (dihexadecanoyl, n-C16:0) => Phosphatidylglycerol (dihexadecanoyl, n-C16:0) + Phosphate in the cytosol. Phosphatidylglycerol phosphate phosphatase (n-C16:0) (EC 3.1.3.27), encoded by pgpA or pgpB.
- CDP-1,2-dihexadecanoylglycerol + L-Serine => CMP C9H12N3O8P + H+ + Phosphatidylserine (dihexadecanoyl, n-C16:0) in the cytosol. Phosphatidylserine syntase (n-C16:0) (EC 2.7.8.8), encoded by pssA.
- H+ + Phosphatidylserine (dihexadecanoyl, n-C16:0) => CO2 + Phosphatidylethanolamine (dihexadecanoyl, n-C16:0) in the cytosol. Phosphatidylserine decarboxylase (n-C16:0) (EC 4.1.1.65), encoded by psd.
- Glycerol 3-phosphate + Hexadecanoyl-phosphate (n-C16:1) => 1-hexadec-9-enoyl-sn-glycerol 3-phosphate + H+ + Phosphate in the cytosol. Acyl-phosphate:glycerol-3-phosphate acyltransferase (C16:1), encoded by plsY.
- 1-hexadec-9-enoyl-sn-glycerol 3-phosphate + Cis-hexadec-9-enoyl-[acyl-carrier protein] (n-C16:1) => Acyl carrier protein + 1,2-dihexadec-9-enoyl-sn-glycerol 3-phosphate in the cytosol. 1-hexadec-7-enoyl-sn-glycerol 3-phosphate O-acyltransferase (n-C16:1) (EC 2.3.1.51), encoded by plsC.
- CTP C9H12N3O14P3 + H+ + 1,2-dihexadec-9-enoyl-sn-glycerol 3-phosphate => CDP-1,2-dihexadec-9-enoylglycerol + Diphosphate in the cytosol. CDP-diacylglycerol synthetase (n-C16:1) (EC 2.7.7.41), encoded by cdsA.
- CDP-1,2-dihexadec-9-enoylglycerol + Glycerol 3-phosphate => CMP C9H12N3O8P + H+ + Phosphatidylglycerophosphate (dihexadec-9-enoyl, n-C16:1) in the cytosol. Phosphatidylglycerol synthase (n-C16:1) (EC 2.7.8.5), encoded by pgsA.
- H2O + Phosphatidylglycerophosphate (dihexadec-9-enoyl, n-C16:1) => Phosphatidylglycerol (dihexadec-9-enoyl, n-C16:1) + Phosphate in the cytosol. Phosphatidylglycerol phosphate phosphatase (n-C16:1) (EC 3.1.3.27), encoded by pgpA or pgpB.
- CDP-1,2-dihexadec-9-enoylglycerol + L-Serine => CMP C9H12N3O8P + H+ + Phosphatidylserine (dihexadec-9-enoyl, n-C16:1) in the cytosol. Phosphatidylserine syntase (n-C16:1) (EC 2.7.8.8), encoded by pssA.
- H+ + Phosphatidylserine (dihexadec-9-enoyl, n-C16:1) => CO2 + Phosphatidylethanolamine (dihexadec-9enoyl, n-C16:1) in the cytosol. Phosphatidylserine decarboxylase (n-C16:1) (EC 4.1.1.65), encoded by psd.
- Glycerol 3-phosphate + Octadecanoyl-phosphate (n-C18:0) => 1-octadecanoyl-sn-glycerol 3-phosphate + H+ + Phosphate in the cytosol. Acyl-phosphate:glycerol-3-phosphate acyltransferase (C18:0), encoded by plsY.
- 2 Phosphatidylglycerol (dihexadecanoyl, n-C16:0) <=> Cardiolipin (tetrahexadecanoyl, n-C16:0) + Glycerol in the periplasm. Cardiolipin synthase (periplasmic, n-C16:0), encoded by clsB or clsA.
- 2 Phosphatidylglycerol (dihexadec-9-enoyl, n-C16:1) <=> Cardiolipin (tetrahexadec-9-enoyl, n-C16:1) + Glycerol in the periplasm. Cardiolipin synthase (periplasmic, n-C16:1), encoded by clsB or clsA.
- 2 Phosphatidylglycerol (dioctadec-11-enoyl, n-C18:1) <=> Cardiolipin (tetraoctadec-11-enoyl, n-C18:1) + Glycerol in the periplasm. Cardiolipin synthase (periplasmic, n-C18:1), encoded by clsB or clsA.
- Glycerol 3-phosphate + Octadecanoyl-phosphate (n-C18:1) => 1-octadec-11-enoyl-sn-glycerol 3-phosphate + H+ + Phosphate in the cytosol. Acyl-phosphate:glycerol-3-phosphate acyltransferase (C18:1), encoded by plsY.
- 1-octadec-11-enoyl-sn-glycerol 3-phosphate + Cis-octadec-11-enoyl-[acyl-carrier protein] (n-C18:1) => Acyl carrier protein + 1,2-dioctadec-11-enoyl-sn-glycerol 3-phosphate in the cytosol. 1-octadec-7-enoyl-sn-glycerol 3-phosphate O-acyltransferase (n-C18:1) (EC 2.3.1.51), encoded by plsC.
- CTP C9H12N3O14P3 + H+ + 1,2-dioctadec-11-enoyl-sn-glycerol 3-phosphate => CDP-1,2-dioctadec-11-enoylglycerol + Diphosphate in the cytosol. CDP-diacylglycerol synthetase (n-C18:1) (EC 2.7.7.41), encoded by cdsA.
- CDP-1,2-dioctadec-11-enoylglycerol + Glycerol 3-phosphate => CMP C9H12N3O8P + H+ + Phosphatidylglycerophosphate (dioctadec-11-enoyl, n-C18:1) in the cytosol. Phosphatidylglycerol synthase (n-C18:1) (EC 2.7.8.5), encoded by pgsA.
- H2O + Phosphatidylglycerophosphate (dioctadec-11-enoyl, n-C18:1) => Phosphatidylglycerol (dioctadec-11-enoyl, n-C18:1) + Phosphate in the cytosol. Phosphatidylglycerol phosphate phosphatase (n-C18:1) (EC 3.1.3.27), encoded by pgpA or pgpB.
- CDP-1,2-dioctadec-11-enoylglycerol + L-Serine => CMP C9H12N3O8P + H+ + Phosphatidylserine (dioctadec-11-enoyl, n-C18:1) in the cytosol. Phosphatidylserine syntase (n-C18:1) (EC 2.7.8.8), encoded by pssA.
- H+ + Phosphatidylserine (dioctadec-11-enoyl, n-C18:1) => CO2 + Phosphatidylethanolamine (dioctadec-11-enoyl, n-C18:1) in the cytosol. Phosphatidylserine decarboxylase (n-C18:1) (EC 4.1.1.65), encoded by psd.
- CTP C9H12N3O14P3 + H+ + 1,2-didodecanoyl-sn-glycerol 3-phosphate => CDP-1,2-didodecanoylglycerol + Diphosphate in the cytosol. CDP-diacylglycerol synthetase (n-C12:0) (EC 2.7.7.41), encoded by cdsA.
- CTP C9H12N3O14P3 + H+ + 1,2-ditetradecanoyl-sn-glycerol 3-phosphate => CDP-1,2-ditetradecanoylglycerol + Diphosphate in the cytosol. CDP-diacylglycerol synthetase (n-C14:0) (EC 2.7.7.41), encoded by cdsA.
- CTP C9H12N3O14P3 + H+ + 1,2-ditetradec-7-enoyl-sn-glycerol 3-phosphate => CDP-1,2-ditetradec-7-enoylglycerol + Diphosphate in the cytosol. CDP-diacylglycerol synthetase (n-C14:1) (EC 2.7.7.41), encoded by cdsA.
- CTP C9H12N3O14P3 + H+ + 1,2-dioctadecanoyl-sn-glycerol 3-phosphate => CDP-1,2-dioctadecanoylglycerol + Diphosphate in the cytosol. CDP-diacylglycerol synthetase (n-C18:0) (EC 2.7.7.41), encoded by cdsA.
- Glycerol 3-phosphate + Palmitoyl-ACP (n-C16:0ACP) => 1-hexadecanoyl-sn-glycerol 3-phosphate + Acyl carrier protein in the cytosol. Glycerol-3-phosphate acyltransferase (C16:0) (EC 2.3.1.15), encoded by acpP and plsB.
- Glycerol 3-phosphate + Cis-hexadec-9-enoyl-[acyl-carrier protein] (n-C16:1) => 1-hexadec-9-enoyl-sn-glycerol 3-phosphate + Acyl carrier protein in the cytosol. Glycerol-3-phosphate acyltransferase (C16:1) (EC 2.3.1.15), encoded by acpP and plsB.
- Glycerol 3-phosphate + Cis-octadec-11-enoyl-[acyl-carrier protein] (n-C18:1) => 1-octadec-11-enoyl-sn-glycerol 3-phosphate + Acyl carrier protein in the cytosol. Glycerol-3-phosphate acyltransferase (C18:1) (EC 2.3.1.15), encoded by acpP and plsB.
- H2O + Sn-Glycero-3-phosphocholine => Choline C5H14NO + Glycerol 3-phosphate + H+ in the periplasm. Glycerophosphodiester phosphodiesterase (Glycerophosphocholine) (EC 3.1.4.2, 3.1.4.46), encoded by glpQ.
- H2O + Sn-Glycero-3-phosphoethanolamine => Glycerol 3-phosphate + H+ + Ethanolamine in the periplasm. Glycerophosphodiester phosphodiesterase (Glycerophosphoethanolamine) (EC 3.1.4.2, 3.1.4.46), encoded by glpQ.
- H2O + Glycerophosphoserine => Glycerol 3-phosphate + H+ + L-Serine in the periplasm. Glycerophosphodiester phosphodiesterase (Glycerophosphoserine) (EC 3.1.4.46), encoded by glpQ.
- H2O + Glycerophosphoglycerol => Glycerol + Glycerol 3-phosphate + H+ in the periplasm. Glycerophosphodiester phosphodiesterase (Glycerophosphoglycerol) (EC 3.1.4.46), encoded by glpQ.
- H2O + Sn-Glycero-3-phospho-1-inositol => Glycerol 3-phosphate + H+ + Myo-Inositol in the periplasm. Glycerophosphodiester phosphodiesterase (Glycerophosphoinositol) (EC 3.1.4.44), encoded by glpQ.

Genes: plsC, gldA, plsY, clsB, clsA, cdsA, acpP, plsB, glpQ, pgpA, pgpB, pgsA, psd, pssA